Cholesterol metabolism in Prevotella baroniae F0067
Subsystem of AGORA2 Prevotella baroniae F0067, a genome-scale metabolic model of Prevotella baroniae F0067, version 2.01. It holds 4 reactions and 3 genes.
Reactions are grouped by the subsystem they have in other AGORA2 strains.

- Dimethylallyl diphosphate + Isopentenyl diphosphate => Geranyl diphosphate + Diphosphate in the cytoplasm. Dimethylallyltranstransferase (EC 2.5.1.1), encoded by unknown genes and HMPREF9135_RS02775 and unknown gene.
- Geranyl diphosphate + Isopentenyl diphosphate => Farnesyl diphosphate + Diphosphate in the cytoplasm. Geranyltranstransferase (EC 2.5.1.10), encoded by HMPREF9135_RS02775 and unknown genes.
- Farnesyl diphosphate + Isopentenyl diphosphate => 2-trans,6-trans,10-trans-geranylgeranyl diphosphate(3-) + Diphosphate in the cytoplasm. Farnesyltranstransferase (EC 2.5.1.29), encoded by HMPREF9135_RS02775.
- Farnesyl diphosphate + Isopentenyl diphosphate => Diphosphate + trans,trans,cis-Geranylgeranyl diphosphate in the cytoplasm. Farnesyltranstransferase (Trans, Trans, Cis-Geranylgeranyl Diphosphate-Generating) (EC 2.5.1.-), encoded by HMPREF9135_RS05895 or HMPREF9135_RS11675.